Xylan Metabolism in Coprococcus comes ATCC 27758
Subsystem of EMBL GEMs Coprococcus comes ATCC 27758, a genome-scale metabolic model of Coprococcus comes ATCC 27758. It holds 4 reactions and 1 gene.
The model file names no subsystems; reactions are grouped by the subsystem or pathway that their identifiers have in BiGG, VMH, KEGG or MetaCyc, so a group may be only a fragment of its pathway.

1. Alpha-glucuronidase, de-branching xylan
   H2O + Xylan (4 backbone units, 1 glcur side chain) <-> D-Glucuronate + Xylotetraose  (cytosol)

2. Exo-xylosidase
   3 H2O + Xylotetraose <-> 4 D-Xylose  (cytosol)
   Genes: NQ556_RS14545 [WP_008368636_1]

3. Exo-xylosidase
   2 H2O + Xylotriose <-> 3 D-Xylose  (cytosol)
   Genes: NQ556_RS14545 [WP_008368636_1]

4. Exo-xylosidase
   H2O + Xylobiose <-> 2 D-Xylose  (cytosol)
   Genes: NQ556_RS14545 [WP_008368636_1]